filtered-Reactions.tbl (DriesClose/Validation-PaRMMoSaHN): Reactions with no subsystem (part 2 of 2)
Organism: an organism or community that the file does not name
251 reactions and 101 genes.

- CoA [extracellular space] <=> CoA [cytosol]. CoA transporter, encoded by KDHFCO_04875.
- H2O [cytosol] + ATP [cytosol] + Glycine [extracellular space] => Phosphate [cytosol] + H+ [cytosol] + ADP [cytosol] + Glycine [cytosol]. ATP phosphohydrolase (polar-amino-acid-importing) (EC 3.6.3.21), encoded by KDHFCO_05505 or KDHFCO_05510 or KDHFCO_08820 or KDHFCO_08825.
- Phosphoenolpyruvate [cytosol] + LACT [extracellular space] => Pyruvate [cytosol] + Lactose-6-phosphate [cytosol]. Lactose transport via PEP:Pyr PTS, encoded by KDHFCO_02290 or KDHFCO_06490.
- H2O [cytosol] + ATP [cytosol] + L-Serine [extracellular space] => Phosphate [cytosol] + H+ [cytosol] + ADP [cytosol] + L-Serine [cytosol]. ATP phosphohydrolase (polar-amino-acid-importing) (EC 3.6.3.21), encoded by KDHFCO_10045 or KDHFCO_10050.
- H2O [cytosol] + ATP [cytosol] + Maltodextrin [extracellular space] => Phosphate [cytosol] + H+ [cytosol] + ADP [cytosol] + Maltodextrin [cytosol]. rxn11140, encoded by KDHFCO_02320 or KDHFCO_06960.
- H+ [extracellular space] + NH3 [extracellular space] => H+ [cytosol] + NH3 [cytosol]. ammonia transporter, encoded by KDHFCO_04760.
- H+ [extracellular space] + L-Lactate [periplasm] <=> H+ [cytosol] + L-Lactate [cytosol]. transport of lactate [extraorganism-cytosol](secondary symport), encoded by KDHFCO_05755 or KDHFCO_08490 or KDHFCO_12075.
- H+ [extracellular space] + L-Lactate [extracellular space] <=> H+ [cytosol] + L-Lactate [cytosol]. L-lactate reversible transport via proton symport, encoded by KDHFCO_05755 or KDHFCO_08490 or KDHFCO_12075.
- L-Lactate [cytosol] + H+ [extracellular space] => H+ [cytosol] + L-Lactate [extracellular space]. L-lactate transport out via proton antiport, encoded by KDHFCO_05755 or KDHFCO_08490 or KDHFCO_12075.
- H+ [extracellular space] + Fumarate [periplasm] <=> H+ [cytosol] + Fumarate [cytosol]. transport of fumarate [extraorganism-cytosol](secondary symport), encoded by KDHFCO_00340.
- 2 H+ [extracellular space] + Fumarate [extracellular space] <=> 2 H+ [cytosol] + Fumarate [cytosol]. Transport of dicarboxylates, extracellular (EC 2.A.56.-.-), encoded by KDHFCO_00340.
- Fumarate [cytosol] + H+ [extracellular space] => H+ [cytosol] + Fumarate [extracellular space]. FUMt3, encoded by KDHFCO_00340.
- H+ [extracellular space] + Nitrate [periplasm] <=> H+ [cytosol] + Nitrate [cytosol]. transport of no3- [extraorganism-cytosol](secondary symport), encoded by KDHFCO_04000.
- Nitrate [extracellular space] + H+ [extracellular space] <=> H+ [cytosol] + Nitrate [cytosol]. nitrate transport in via proton symport, encoded by KDHFCO_04000.
- Nitrate [cytosol] + H+ [extracellular space] => H+ [cytosol] + Nitrate [extracellular space]. NO3t3, encoded by KDHFCO_04000.
- H2O [cytosol] + ATP [cytosol] + Nitrate [extracellular space] => Phosphate [cytosol] + H+ [cytosol] + ADP [cytosol] + Nitrate [cytosol]. nitrate-transporting ATPase (EC 3.6.3.26, 7.3.2.e), encoded by KDHFCO_02320.
- H+ [extracellular space] + L-Tyrosine [periplasm] <=> H+ [cytosol] + L-Tyrosine [cytosol]. transport of l-tyrosine [extraorganism-cytosol](secondary symport), encoded by KDHFCO_01985 or KDHFCO_10415 or KDHFCO_12885.
- H+ [extracellular space] + L-Tyrosine [extracellular space] <=> H+ [cytosol] + L-Tyrosine [cytosol]. TYRt6 (EC 2.A.3.1.-), encoded by KDHFCO_01985 or KDHFCO_10415 or KDHFCO_12885.
- L-Tyrosine [cytosol] + H+ [extracellular space] => H+ [cytosol] + L-Tyrosine [extracellular space]. L-tyrosine transport in via proton antiport (vacuolar), encoded by KDHFCO_01985 or KDHFCO_10415 or KDHFCO_12885.
- H+ [extracellular space] + Fe2+ [periplasm] => H+ [cytosol] + Fe2+ [cytosol]. transport of fe+2 [extraorganism-cytosol](secondary symport), encoded by KDHFCO_07755.
- H+ [extracellular space] + Fe2+ [extracellular space] <=> H+ [cytosol] + Fe2+ [cytosol]. Transport of Fe2+, encoded by KDHFCO_07755.
- H+ [extracellular space] + Fe2+ [cytosol] => H+ [cytosol] + Fe2+ [extracellular space]. iron (Fe+2) transport out via proton antiport (periplasm), encoded by KDHFCO_07755.
- H2O [cytosol] + ATP [cytosol] + Fe2+ [extracellular space] => Phosphate [cytosol] + H+ [cytosol] + ADP [cytosol] + Fe2+ [cytosol]. iron (II) transport via ABC system, encoded by KDHFCO_01425 or KDHFCO_01655 or KDHFCO_01835 or KDHFCO_01845 or KDHFCO_02320 or KDHFCO_05940 or KDHFCO_05945 or KDHFCO_05950 or KDHFCO_06960 or KDHFCO_08090 or KDHFCO_08985.
- 2 H+ [extracellular space] + Oxalate [extracellular space] <=> 2 H+ [cytosol] + Oxalate [cytosol]. Oxalate transport via proton symport, encoded by KDHFCO_03560.
- Formate [cytosol] + H+ [extracellular space] + Oxalate [extracellular space] <=> H+ [cytosol] + Oxalate [cytosol] + Formate [extracellular space]. oxalate formate antiporter, encoded by KDHFCO_03560.
- H+ [extracellular space] + Formate [extracellular space] <=> H+ [cytosol] + Formate [cytosol]. formate transport in via proton symport, encoded by KDHFCO_03560.
- Formate [cytosol] + H+ [extracellular space] => H+ [cytosol] + Formate [extracellular space]. formate transport out via proton antiport, encoded by KDHFCO_03560.
- H+ [extracellular space] + Niacin [extracellular space] <=> H+ [cytosol] + Niacin [cytosol]. Nicotinic acid transport via proton symport (periplasm), encoded by KDHFCO_06975.
- H+ [cytosol] + NADH [cytosol] + 2 Na+ [cytosol] + Ubiquinone-8 [cytosol] => NAD [cytosol] + 2 Na+ [extracellular space] + Ubiquinol-8 [cytosol]. NADH-Ubiquinone Oxidoreductase (Na+ translocating), encoded by KDHFCO_00340 or KDHFCO_02100 or KDHFCO_03460 or KDHFCO_04480 or KDHFCO_05320 or KDHFCO_06310 or KDHFCO_08490.
- H+ [extracellular space] + Arsenate [extracellular space] <=> H+ [cytosol] + Arsenate [cytosol]. Arsenite transporter, encoded by KDHFCO_06520.
- H2O [cytosol] + ATP [cytosol] + GABA [extracellular space] => Phosphate [cytosol] + H+ [cytosol] + ADP [cytosol] + GABA [cytosol]. 4-Aminobutyrate transport via ABC system, encoded by KDHFCO_06960.
- H2O [cytosol] + ATP [cytosol] + D-Mannose [extracellular space] => Phosphate [cytosol] + H+ [cytosol] + ADP [cytosol] + D-Mannose [cytosol]. D-mannose transport via ABC system, encoded by KDHFCO_01940 or KDHFCO_02320 or KDHFCO_04150.
- H2O [cytosol] + ATP [cytosol] + D-Mannitol [extracellular space] => Phosphate [cytosol] + H+ [cytosol] + ADP [cytosol] + D-Mannitol [cytosol]. D-mannitol transport via ABC system, encoded by KDHFCO_02320.
- H+ [cytosol] + Cholate [cytosol] <=> H+ [extracellular space] + Cholate [extracellular space]. Cholate transporter, encoded by KDHFCO_06310.
- H2O [cytosol] + ATP [cytosol] + Folate [extracellular space] => Phosphate [cytosol] + H+ [cytosol] + ADP [cytosol] + Folate [cytosol]. folate ABC transporter, encoded by KDHFCO_01530.
- H+ [cytosol] + Phosphoenolpyruvate [cytosol] + N-Acetyl-D-chondrosamine [extracellular space] => Pyruvate [cytosol] + N-Acetyl-D-galactosamine 6-phosphate [cytosol]. N acetylgalactosamine via PTS, encoded by KDHFCO_03855.
- H2O [extracellular space] <=> H2O [cytosol]. H2Ot5, no gene assigned.
- CO2 [extracellular space] <=> CO2 [cytosol]. CO2 transporter via diffusion, no gene assigned.
- O2 [extracellular space] <=> O2 [cytosol]. O2 transport via diffusion, no gene assigned.
- H+ [extracellular space] + 5-Methylthio-D-ribose [extracellular space] <=> H+ [cytosol] + 5-Methylthio-D-ribose [cytosol]. 5-Methylthio-D-ribose transport in/out via proton symport, no gene assigned.
- H+ [extracellular space] + Acetate [extracellular space] <=> H+ [cytosol] + Acetate [cytosol]. acetate reversible transport via proton symport (EC 2.A.1.13.-), no gene assigned.
- Urea [extracellular space] <=> Urea [cytosol]. Urea transport via facilitate diffusion, no gene assigned.
- (R)-1,2-Propanediol [cytosol] <=> (R)-1,2-Propanediol [extracellular space]. (R)-Propane-1,2-diol transport via diffusion (extracellular to periplasm), no gene assigned.
- 1,2-Propanediol [cytosol] <=> 1,2-Propanediol [extracellular space]. (S)-Propane-1,2-diol transport via diffusion (extracellular to periplasm), no gene assigned.
- Acetaldehyde [cytosol] <=> Acetaldehyde [extracellular space]. acetaldehyde transport via diffusion (extracellular to periplasm), no gene assigned.
- HCN [cytosol] <=> HCN [extracellular space]. Cyanide transport via diffusion (extracellular to periplasm), no gene assigned.
- DMSO [cytosol] <=> DMSO [extracellular space]. Dimethyl sulfoxide transport via diffusion (extracellular to periplasm), no gene assigned.
- Methyl sulfide [cytosol] <=> Methyl sulfide [extracellular space]. Dimethyl sulfide transport via diffusion (extracellular to periplasm), no gene assigned.
- Ethanol [cytosol] <=> Ethanol [extracellular space]. ethanol transport via diffusion (extracellular to periplasm), no gene assigned.
- Formaldehyde [cytosol] <=> Formaldehyde [extracellular space]. formaldehyde transport via diffusion (extracellular to periplasm), no gene assigned.
- D-Glyceraldehyde [cytosol] <=> D-Glyceraldehyde [extracellular space]. Glyceraldehyde transport via diffusion (extracellular to periplasm), no gene assigned.
- H2O2 [cytosol] <=> H2O2 [extracellular space]. hydrogen peroxide transport via diffusion (external), no gene assigned.
- H+ [cytosol] + H2S [cytosol] <=> H+ [extracellular space] + H2S [extracellular space]. h2s transport (periplasm), no gene assigned.
- indol [cytosol] <=> indol [extracellular space]. Indole transport via diffusion (extracellular to periplasm), no gene assigned.
- Molybdate [cytosol] <=> Molybdate [extracellular space]. molybdate transport via diffusion (extracellular to periplasm), no gene assigned.
- Nitrous oxide [cytosol] <=> Nitrous oxide [extracellular space]. nitrious oxide transport via diffusion (extracellular to periplasm), no gene assigned.
- NO [cytosol] <=> NO [extracellular space]. nitric oxide transport via diffusion (extracellular to periplasm), no gene assigned.
- Propanal [cytosol] <=> Propanal [extracellular space]. propanal transport via diffusion (extracellular to periplasm), no gene assigned.
- (CH3)3NO [cytosol] <=> (CH3)3NO [extracellular space]. Trimethylamine N-oxide transport via diffusion (extracellular to periplasm), no gene assigned.
- MTTL [extracellular space] <=> MTTL [cytosol]. Methanethiol Transport, no gene assigned.
- Methane [extracellular space] <=> Methane [cytosol]. Methane Transport, no gene assigned.
- H+ [extracellular space] + CO [cytosol] <=> H+ [cytosol] + CO [extracellular space]. CO transporter via diffusion, no gene assigned.
- Methanol [extracellular space] <=> Methanol [cytosol]. Methanol diffusion, no gene assigned.
- N2 [extracellular space] <=> N2 [cytosol]. Nitrogen exchange, diffusion, no gene assigned.
- hn [extracellular space] <=> hn [cytosol]. Ex16, no gene assigned.
- n-Butanol [cytosol] <=> n-Butanol [extracellular space]. TrnRxn_cpd03662, no gene assigned.
- Acetone [cytosol] <=> Acetone [extracellular space]. Acetone diffusion, no gene assigned.
- 1,3-Propanediol [cytosol] <=> 1,3-Propanediol [extracellular space]. rxn90023_c0, no gene assigned.
- H2O [cytosol] + ATP [cytosol] + Heme [extracellular space] => Phosphate [cytosol] + H+ [cytosol] + ADP [cytosol] + Heme [cytosol]. Heme transport via ABC system, encoded by KDHFCO_01425.
- H2O [cytosol] + ATP [cytosol] + Heme [cytosol] => Phosphate [cytosol] + H+ [cytosol] + ADP [cytosol] + Heme [extracellular space]. heme-transporting ATPase (EC 3.6.3.41), encoded by KDHFCO_01425.
- H2O [cytosol] + ATP [cytosol] + Zn2+ [extracellular space] => Phosphate [cytosol] + H+ [cytosol] + ADP [cytosol] + Zn2+ [cytosol]. zinc transport via ABC system (EC 3.A.1.15.-, 7.2.2.s), encoded by KDHFCO_00095 or KDHFCO_03680 or KDHFCO_05940 or KDHFCO_05945 or KDHFCO_05950 or KDHFCO_08090 or KDHFCO_08800 or KDHFCO_08985 or KDHFCO_12450.
- H2O [cytosol] + ATP [cytosol] + Zn2+ [cytosol] => Phosphate [cytosol] + H+ [cytosol] + ADP [cytosol] + Zn2+ [extracellular space]. Zn2+-exporting ATPase (EC 3.6.3.5, 7.2.2.j), encoded by KDHFCO_00095 or KDHFCO_03680 or KDHFCO_05940 or KDHFCO_05945 or KDHFCO_05950 or KDHFCO_08090 or KDHFCO_08800 or KDHFCO_08985 or KDHFCO_12450.
- Zn2+ [cytosol] + 2 H+ [extracellular space] <=> 2 H+ [cytosol] + Zn2+ [extracellular space]. zinc (Zn+2) transport out via proton antiport (periplasm), encoded by KDHFCO_07755 or KDHFCO_12885.
- H2O [cytosol] + ATP [cytosol] + L-Lysine [extracellular space] => Phosphate [cytosol] + H+ [cytosol] + ADP [cytosol] + L-Lysine [cytosol]. ATP phosphohydrolase (polar-amino-acid-importing) (EC 3.6.3.21), encoded by KDHFCO_02860 or KDHFCO_10045 or KDHFCO_10050 or KDHFCO_10265.
- L-Lysine [cytosol] + H+ [extracellular space] => H+ [cytosol] + L-Lysine [extracellular space]. L-lysine transport out via proton antiport reversible, encoded by KDHFCO_00340 or KDHFCO_01985 or KDHFCO_02035 or KDHFCO_11995 or KDHFCO_12885.
- L-Lysine [extracellular space] + H+ [extracellular space] <=> H+ [cytosol] + L-Lysine [cytosol]. Lysine transporter, encoded by KDHFCO_00340 or KDHFCO_01985 or KDHFCO_02035 or KDHFCO_11995 or KDHFCO_12885.
- H2O [cytosol] + ATP [cytosol] + L-Arginine [extracellular space] => Phosphate [cytosol] + H+ [cytosol] + ADP [cytosol] + L-Arginine [cytosol]. ATP phosphohydrolase (polar-amino-acid-importing) (EC 3.6.3.21, 3.A.1.3.-), encoded by KDHFCO_02860 or KDHFCO_10045 or KDHFCO_10050 or KDHFCO_10265.
- L-Arginine [extracellular space] + H+ [extracellular space] <=> H+ [cytosol] + L-Arginine [cytosol]. Arginine symporter, encoded by KDHFCO_00340 or KDHFCO_02035 or KDHFCO_11975 or KDHFCO_11995 or KDHFCO_12885.
- L-Arginine [cytosol] + H+ [extracellular space] => H+ [cytosol] + L-Arginine [extracellular space]. L-arginine transport out via proton antiport (cytoplasm to periplasm), encoded by KDHFCO_00340 or KDHFCO_02035 or KDHFCO_11975 or KDHFCO_11995 or KDHFCO_12885.
- H2O [cytosol] + ATP [cytosol] + L-Glutamine [extracellular space] => Phosphate [cytosol] + H+ [cytosol] + ADP [cytosol] + L-Glutamine [cytosol]. ATP phosphohydrolase (polar-amino-acid-importing) (EC 3.6.3.21, 7.4.2.1), encoded by KDHFCO_10045 or KDHFCO_10050 or KDHFCO_10265.
- L-Glutamine [extracellular space] + Na+ [extracellular space] <=> L-Glutamine [cytosol] + Na+ [cytosol]. Na+ Glutamine symporter, encoded by KDHFCO_12885.
- L-Glutamine [extracellular space] + H+ [extracellular space] <=> H+ [cytosol] + L-Glutamine [cytosol]. L-glutamine reversible transport via proton symport, encoded by KDHFCO_12885.
- L-Glutamine [cytosol] + H+ [extracellular space] => H+ [cytosol] + L-Glutamine [extracellular space]. L-glutamine transport in via proton antiport (vacuolar), encoded by KDHFCO_12885.
- H2O [cytosol] + ATP [cytosol] + Ornithine [extracellular space] => Phosphate [cytosol] + H+ [cytosol] + ADP [cytosol] + Ornithine [cytosol]. ornithine transport via ABC system (EC 3.6.3.21), encoded by KDHFCO_10050.
- Ornithine [extracellular space] + H+ [extracellular space] <=> H+ [cytosol] + Ornithine [cytosol]. Arginine permease, encoded by KDHFCO_00340 or KDHFCO_11975 or KDHFCO_11995.
- Ornithine [cytosol] + H+ [extracellular space] => H+ [cytosol] + Ornithine [extracellular space]. ornithine mitochondrial transport via proton antiport, encoded by KDHFCO_00340 or KDHFCO_11975 or KDHFCO_11995.
- H2O [cytosol] + ATP [cytosol] + D-Ribose [extracellular space] => Phosphate [cytosol] + H+ [cytosol] + ADP [cytosol] + D-Ribose [cytosol]. monosaccharide-transporting ATPase (EC 3.6.3.17), encoded by KDHFCO_04145 or KDHFCO_05885.
- H2O [cytosol] + ATP [cytosol] + D-Ribose [cytosol] => Phosphate [cytosol] + H+ [cytosol] + ADP [cytosol] + D-Ribose [extracellular space]. D-ribose transport out via ABC system (EC 3.A.1.2.-), encoded by KDHFCO_04145 or KDHFCO_05885.
- H2O [cytosol] + ATP [cytosol] + Putrescine [extracellular space] => Phosphate [cytosol] + H+ [cytosol] + ADP [cytosol] + Putrescine [cytosol]. putrescine transport via ABC system (EC 3.6.3.31), encoded by KDHFCO_06960.
- Putrescine [cytosol] + H+ [extracellular space] => H+ [cytosol] + Putrescine [extracellular space]. putrescine transport in via proton antiport, irreversible, encoded by KDHFCO_11995 or KDHFCO_12885.
- Putrescine [extracellular space] + H+ [extracellular space] => H+ [cytosol] + Putrescine [cytosol]. Transport of putrescine, extracellular, encoded by KDHFCO_11995 or KDHFCO_12885.
- H2O [cytosol] + ATP [cytosol] + L-Histidine [extracellular space] => Phosphate [cytosol] + H+ [cytosol] + ADP [cytosol] + L-Histidine [cytosol]. ATP phosphohydrolase (polar-amino-acid-importing) (EC 3.6.3.21), encoded by KDHFCO_01805 or KDHFCO_02860 or KDHFCO_05505 or KDHFCO_10045 or KDHFCO_10050 or KDHFCO_10265.
- L-Histidine [extracellular space] + H+ [extracellular space] <=> H+ [cytosol] + L-Histidine [cytosol]. HISt2, encoded by KDHFCO_00340 or KDHFCO_01985 or KDHFCO_11995 or KDHFCO_12835 or KDHFCO_12885.
- L-Histidine [cytosol] + H+ [extracellular space] => H+ [cytosol] + L-Histidine [extracellular space]. L-histidine transport in via proton antiport (vacuolar), encoded by KDHFCO_00340 or KDHFCO_01985 or KDHFCO_11995 or KDHFCO_12835 or KDHFCO_12885.
- H2O [cytosol] + ATP [cytosol] + Co2+ [extracellular space] => Phosphate [cytosol] + H+ [cytosol] + ADP [cytosol] + Co2+ [cytosol]. Cobalt-ABC transport, encoded by KDHFCO_01425 or KDHFCO_01525 or KDHFCO_01530 or KDHFCO_01820 or KDHFCO_03680 or KDHFCO_08800.
- H2O [cytosol] + ATP [cytosol] + Co2+ [cytosol] => Phosphate [cytosol] + H+ [cytosol] + ADP [cytosol] + Co2+ [extracellular space]. Cobalt (Co+2) ABC transporter (periplasm), encoded by KDHFCO_01425 or KDHFCO_01525 or KDHFCO_01530 or KDHFCO_01820 or KDHFCO_03680 or KDHFCO_08800.
- Co2+ [cytosol] + 2 H+ [extracellular space] <=> 2 H+ [cytosol] + Co2+ [extracellular space]. cobalt (Co+2) transport out via proton antiport (periplasm), encoded by KDHFCO_07755 or KDHFCO_12885.
- H2O [cytosol] + ATP [cytosol] + L-Threonine [extracellular space] => Phosphate [cytosol] + H+ [cytosol] + ADP [cytosol] + L-Threonine [cytosol]. ATP phosphohydrolase (polar-amino-acid-importing) (EC 3.6.3.21), encoded by KDHFCO_10045 or KDHFCO_10050.
- L-Threonine [extracellular space] + H+ [extracellular space] <=> H+ [cytosol] + L-Threonine [cytosol]. THRt2, encoded by KDHFCO_01985.
- L-Threonine [cytosol] + H+ [extracellular space] => H+ [cytosol] + L-Threonine [extracellular space]. L-threonine efflux transport via proton antiport (periplasm), encoded by KDHFCO_01985.
- L-Threonine [extracellular space] + Na+ [extracellular space] <=> L-Threonine [cytosol] + Na+ [cytosol]. L-threonine  via sodium symport (periplasm), encoded by KDHFCO_01985.
- L-Threonine [cytosol] + H+ [extracellular space] <=> H+ [cytosol] + L-Threonine [periplasm]. transport of l-threonine [cytosol-extraorganism](secondary antiport), encoded by KDHFCO_01985.
- H2O [cytosol] + ATP [cytosol] + Ni2+ [extracellular space] => Phosphate [cytosol] + H+ [cytosol] + ADP [cytosol] + Ni2+ [cytosol]. nickel transport via ABC system (EC 3.6.3.24, 7.2.2.i), encoded by KDHFCO_01425 or KDHFCO_01940 or KDHFCO_03680 or KDHFCO_03705 or KDHFCO_06380.
- H2O [cytosol] + ATP [cytosol] + Ni2+ [cytosol] => Phosphate [cytosol] + H+ [cytosol] + ADP [cytosol] + Ni2+ [extracellular space]. Nickle (Ni+2) ABC transporter (periplasm), encoded by KDHFCO_01425 or KDHFCO_01940 or KDHFCO_03680 or KDHFCO_03705 or KDHFCO_06380.
- Ni2+ [cytosol] + 2 H+ [extracellular space] <=> 2 H+ [cytosol] + Ni2+ [extracellular space]. nickle (Ni+2) transport out via proton antiport (periplasm), encoded by KDHFCO_07755 or KDHFCO_12885.
- H2O [cytosol] + ATP [cytosol] + Spermidine [extracellular space] => Phosphate [cytosol] + H+ [cytosol] + ADP [cytosol] + Spermidine [cytosol]. spermidine transport via ABC system (EC 3.6.3.31), encoded by KDHFCO_06960.
- Spermidine [cytosol] + H+ [extracellular space] => H+ [cytosol] + Spermidine [extracellular space]. spermidine transport in via proton antiport, encoded by KDHFCO_00710.
- Spermidine [extracellular space] + H+ [extracellular space] => H+ [cytosol] + Spermidine [cytosol]. Transport of spermidine, extracellular, encoded by KDHFCO_00710.
- H2O [cytosol] + ATP [cytosol] + L-Methionine [extracellular space] => Phosphate [cytosol] + H+ [cytosol] + ADP [cytosol] + L-Methionine [cytosol]. nonpolar-amino-acid-transporting ATPase (EC 3.6.3.22), encoded by KDHFCO_01805.
- L-Methionine [cytosol] + H+ [extracellular space] => H+ [cytosol] + L-Methionine [extracellular space]. L-methionine transport out via proton antiport, encoded by KDHFCO_02035 or KDHFCO_12885.
- H+ [extracellular space] + L-Methionine [extracellular space] <=> H+ [cytosol] + L-Methionine [cytosol]. L-methionine reversible transport via proton symport, encoded by KDHFCO_02035 or KDHFCO_12885.
- H2O [cytosol] + ATP [cytosol] + L-Cysteine [extracellular space] => Phosphate [cytosol] + H+ [cytosol] + ADP [cytosol] + L-Cysteine [cytosol]. ATP phosphohydrolase (polar-amino-acid-importing) (EC 3.6.3.21), encoded by KDHFCO_09585 or KDHFCO_09635 or KDHFCO_10265.
- H2O [cytosol] + ATP [cytosol] + L-Cysteine [cytosol] => Phosphate [cytosol] + H+ [cytosol] + ADP [cytosol] + L-Cysteine [extracellular space]. L-cysteine export via ABC system (cytoplasm to periplasm), encoded by KDHFCO_09585 or KDHFCO_09635 or KDHFCO_10265.
- H+ [extracellular space] + L-Cysteine [extracellular space] <=> H+ [cytosol] + L-Cysteine [cytosol]. L-cysteine reversible transport via proton symport, encoded by KDHFCO_00710 or KDHFCO_01985 or KDHFCO_04480.
- Na+ [extracellular space] + L-Leucine [extracellular space] <=> L-Leucine [cytosol] + Na+ [cytosol]. L-leucine transport in via sodium symport, encoded by KDHFCO_00625 or KDHFCO_12885.
- H+ [extracellular space] + L-Leucine [extracellular space] <=> H+ [cytosol] + L-Leucine [cytosol]. Branched chain amino acid:H+ symporter (Leucine), encoded by KDHFCO_00625 or KDHFCO_12885.
- L-Leucine [cytosol] + H+ [extracellular space] => H+ [cytosol] + L-Leucine [extracellular space]. L-leucine transport in via proton antiport (vacuolar), encoded by KDHFCO_00625 or KDHFCO_12885.
- Na+ [extracellular space] + L-Isoleucine [extracellular space] <=> L-Isoleucine [cytosol] + Na+ [cytosol]. L-isoleucine transport in via sodium symport, encoded by KDHFCO_00625 or KDHFCO_03460 or KDHFCO_12885.
- H+ [extracellular space] + L-Isoleucine [extracellular space] <=> H+ [cytosol] + L-Isoleucine [cytosol]. Branched chain amino acid:H+ symporter (Isoleucine), encoded by KDHFCO_00625 or KDHFCO_03460 or KDHFCO_12885.
- L-Isoleucine [cytosol] + H+ [extracellular space] => H+ [cytosol] + L-Isoleucine [extracellular space]. L-isoleucine transport in via proton antiport (vacuolar), encoded by KDHFCO_00625 or KDHFCO_03460 or KDHFCO_12885.
- H+ [extracellular space] + L-Asparagine [extracellular space] <=> H+ [cytosol] + L-Asparagine [cytosol]. L-asparagine transport in via proton symport, encoded by KDHFCO_01985 or KDHFCO_12885.
- L-Asparagine [cytosol] + H+ [extracellular space] => H+ [cytosol] + L-Asparagine [extracellular space]. L-asparagine transport in via proton antiport (vacuolar), encoded by KDHFCO_01985 or KDHFCO_12885.
- H2O [cytosol] + ATP [cytosol] + L-Asparagine [extracellular space] => Phosphate [cytosol] + H+ [cytosol] + ADP [cytosol] + L-Asparagine [cytosol]. L-asparagine transport via ABC system (periplasm) (EC 3.6.3.21), encoded by KDHFCO_10045 or KDHFCO_10050 or KDHFCO_10265.
- H2O [cytosol] + ATP [cytosol] + Ca2+ [cytosol] => Phosphate [cytosol] + H+ [cytosol] + ADP [cytosol] + Ca2+ [extracellular space]. calcium efflux  via ABC system (EC 3.6.3.-, 3.6.3.8, 7.2.2.h), encoded by KDHFCO_03415 or KDHFCO_03680 or KDHFCO_05700 or KDHFCO_13220.
- H2O [cytosol] + ATP [cytosol] + Ca2+ [extracellular space] => Phosphate [cytosol] + H+ [cytosol] + ADP [cytosol] + Ca2+ [cytosol]. calcium transport via ABC system (EC 3.6.3.-), encoded by KDHFCO_03415 or KDHFCO_03680 or KDHFCO_05700 or KDHFCO_13220.
- H2O [cytosol] + ATP [cytosol] + Cd2+ [cytosol] => Phosphate [cytosol] + H+ [cytosol] + ADP [cytosol] + Cd2+ [extracellular space]. Cadmium-translocating P-type ATPase (EC 3.6.3.3, 3.6.3.46, 3.A.3.-.-), encoded by KDHFCO_00535 or KDHFCO_03680 or KDHFCO_05700 or KDHFCO_08090 or KDHFCO_08800 or KDHFCO_08985.
- H+ [extracellular space] + Cd2+ [cytosol] <=> H+ [cytosol] + Cd2+ [extracellular space]. cadmium (Cd+2) transport out via proton antiport (periplasm), encoded by KDHFCO_07755.
- H2O [cytosol] + ATP [cytosol] + Cd2+ [extracellular space] => Phosphate [cytosol] + H+ [cytosol] + ADP [cytosol] + Cd2+ [cytosol]. cadmium transport in via ABC system, encoded by KDHFCO_00535 or KDHFCO_03680 or KDHFCO_05700 or KDHFCO_08090 or KDHFCO_08800 or KDHFCO_08985.
- H2O [cytosol] + ATP [cytosol] + Cu2+ [cytosol] => Phosphate [cytosol] + H+ [cytosol] + ADP [cytosol] + Cu2+ [extracellular space]. Copper-transporting ATPase (EC 3.6.3.-, 3.6.3.4, 3.A.3.-.-), encoded by KDHFCO_03680 or KDHFCO_05945 or KDHFCO_08050 or KDHFCO_08800 or KDHFCO_08985.
- H+ [extracellular space] + Cu2+ [cytosol] <=> H+ [cytosol] + Cu2+ [extracellular space]. copper transport out via proton antiport, encoded by KDHFCO_00710 or KDHFCO_07755 or KDHFCO_12885.
- H2O [cytosol] + ATP [cytosol] + Cu2+ [extracellular space] => Phosphate [cytosol] + H+ [cytosol] + ADP [cytosol] + Cu2+ [cytosol]. Copper transport via ABC system, encoded by KDHFCO_03680 or KDHFCO_05945 or KDHFCO_08050 or KDHFCO_08800 or KDHFCO_08985.
- Glycerol [cytosol] <=> Glycerol [extracellular space]. glycerol transport in/out via diffusion reversible, encoded by KDHFCO_12075.
- H+ [extracellular space] + Glycerol [extracellular space] => H+ [cytosol] + Glycerol [cytosol]. Glycerol transport via proton symport, encoded by KDHFCO_02805.
- 2 H+ [extracellular space] + Succinate [extracellular space] <=> 2 H+ [cytosol] + Succinate [cytosol]. Transport of succinate, extracellular (EC 2.A.56.-.-), encoded by KDHFCO_00340.
- Succinate [cytosol] + H+ [extracellular space] => H+ [cytosol] + Succinate [extracellular space]. succinate transport out via proton antiport (periplasm), encoded by KDHFCO_00340.